A KEGG organism pathway
Organism: Vreelandella sp. F11 (Prokaryotes > Bacteria > other Gammaproteobacteria > Vreelandella)
Projected from a reference pathway through KEGG orthologs, so not all of it need apply to this organism.
Only part of this genome's gene assignments is listed here.

## Reactions
* 2-Methylbut-2-enoyl-CoA => (2S,3S)-3-Hydroxy-2-methylbutanoyl-CoA. (2S,3S)-3-Hydroxy-2-methylbutanoyl-CoA <=> 2-Methylbut-2-enoyl-CoA + H2O (R04204, EC 4.2.1.17). Catalysed by enoyl-CoA hydratase: paaF (ACFIOZ_20155); 3-hydroxyacyl-CoA dehydrogenase / enoyl-CoA hydratase / 3-hydroxybutyryl-CoA epimerase / enoyl-CoA isomerase: fadB (ACFIOZ_13430).
* (2S,3S)-3-Hydroxy-2-methylbutanoyl-CoA <=> 2-Methylacetoacetyl-CoA. (2S,3S)-3-Hydroxy-2-methylbutanoyl-CoA + NAD+ <=> 2-Methylacetoacetyl-CoA + NADH + H+ (R04203, EC 1.1.1.35). Catalysed by 3-hydroxyacyl-CoA dehydrogenase / enoyl-CoA hydratase / 3-hydroxybutyryl-CoA epimerase / enoyl-CoA isomerase: fadB.
* 2-Methylacetoacetyl-CoA => Propanoyl-CoA + Acetyl-CoA. Propanoyl-CoA + Acetyl-CoA <=> CoA + 2-Methylacetoacetyl-CoA (R00927, EC 2.3.1.16). Catalysed by acetyl-CoA acyltransferase: fadA (ACFIOZ_13425).
* Acetyl-CoA <=> Acetoacetyl-CoA. 2 Acetyl-CoA <=> CoA + Acetoacetyl-CoA (R00238, EC 2.3.1.16). Catalysed by acetyl-CoA acyltransferase: fadA.
* 2-Methylprop-2-enoyl-CoA => (S)-3-Hydroxyisobutyryl-CoA. 2-Methylprop-2-enoyl-CoA + H2O <=> (S)-3-Hydroxyisobutyryl-CoA (R04224, EC 4.2.1.17). Catalysed by enoyl-CoA hydratase: paaF; 3-hydroxyacyl-CoA dehydrogenase / enoyl-CoA hydratase / 3-hydroxybutyryl-CoA epimerase / enoyl-CoA isomerase: fadB.
* 3-Methylcrotonyl-CoA <=> 3-Hydroxyisovaleryl-CoA. 3-Hydroxyisovaleryl-CoA <=> 3-Methylcrotonyl-CoA + H2O (R04137, EC 4.2.1.17). Catalysed by enoyl-CoA hydratase: paaF; 3-hydroxyacyl-CoA dehydrogenase / enoyl-CoA hydratase / 3-hydroxybutyryl-CoA epimerase / enoyl-CoA isomerase: fadB.
* Acetoacetate <=> Acetoacetyl-CoA. Succinyl-CoA + Acetoacetate <=> Succinate + Acetoacetyl-CoA (R00410, EC 2.8.3.5). Catalysed by 3-oxoacid CoA-transferase subunit B: ACFIOZ_10365.
* L-3-Aminoisobutanoate <=> (S)-Methylmalonate semialdehyde. L-3-Aminoisobutanoate + 2-Oxoglutarate <=> (S)-Methylmalonate semialdehyde + L-Glutamate (R04188, EC 2.6.1.22). Catalysed by 4-aminobutyrate aminotransferase / (S)-3-amino-2-methylpropionate transaminase / 5-aminovalerate transaminase: gabT (ACFIOZ_03555), gabT (ACFIOZ_19140), gabT (ACFIOZ_19460).

Name of this pathway: Valine, leucine and isoleucine degradation - Vreelandella sp. F11
KEGG pathway vre00280
Class: Metabolism > Amino acid metabolism
